SRR9205703.asm1 (Gibbons-Lab/2021_microbiome_course_data): Pyrimidine catabolism
Organism: an organism or community that the file does not name
4 reactions and 2 genes.
The model file names no subsystems; reactions are grouped by the subsystem or pathway that their identifiers have in BiGG, VMH, KEGG or MetaCyc, so a group may be only a fragment of its pathway.

reaction | equation | compartment | EC | gene rule | PMID
DHPM2: Dihydropyrimidinase (dihydrothymine) | 5,6-Dihydrothymine + H2O => 3-Ureidoisobutyrate + H+ | cytosol | 3.5.2.2 | k141_2_45 | -
BUP2: Beta-ureidopropionase (D-3-amino-isobutanoate forming) | 3-Ureidoisobutyrate + H2O + 2 H+ => D-3-Amino-isobutanoate + CO2 + Ammonium | cytosol | - | - | -
DURAD: Dihydrouracil dehydrogenase (NADP) | 5,6-dihydrouracil + Nicotinamide adenine dinucleotide phosphate <=> H+ + Nicotinamide adenine dinucleotide phosphate - reduced + Uracil | cytosol | 1.3.1.2 | k141_2_41 | -
DURAD2: Dihydrothymin dehydrogenase (NADP) | 5,6-Dihydrothymine + Nicotinamide adenine dinucleotide phosphate <=> H+ + Nicotinamide adenine dinucleotide phosphate - reduced + Thymine | cytosol | 1.3.1.2 | k141_2_41 | -

Genes: k141_2_45, k141_2_41